Fatty acid synthesis in an organism or community that the file does not name
Subsystem of 161 (emmaatlls/git_repository_emma), a genome-scale metabolic model of an organism or community that the file does not name. It holds 3 reactions and 2 genes.
The model file names no subsystems; reactions are grouped by the subsystem or pathway that their identifiers have in BiGG, VMH, KEGG or MetaCyc, so a group may be only a fragment of its pathway.

- Acetyl-CoA + 23 H+ + 8 Malonyl CoA + 16 NADPH → 8 CO2 + 9 CoA + 7 H2O + 16 NADP+ + Octadecanoate (n-C18:0) in the cytosol. B-ketoacyl synthetase (octadecanoate) (EC 2.3.1.41), encoded by JKJGDJ_01851 and JKJGDJ_04030.
- Acetyl-CoA + 22 H+ + 8 Malonyl CoA + 15 NADPH → 8 CO2 + 9 CoA + 7 H2O + 15 NADP+ + Octadecenoate (n-C18:1) in the cytosol. B-ketoacyl synthetase (n-C18:1), encoded by JKJGDJ_01851 and JKJGDJ_04030.
- Acetyl-CoA + 19 H+ + 7 Malonyl CoA + 13 NADPH → 7 CO2 + 8 CoA + 6 H2O + Hexadecenoate (n-C16:1) + 13 NADP+ in the cytosol. B-ketoacyl synthetase (n-C16:1), encoded by JKJGDJ_01851 and JKJGDJ_04030.

Genes: JKJGDJ_01851, JKJGDJ_04030